Valine, leucine and isoleucine degradation in Neisseria gonorrhoeae NG-k51.05
Subsystem of 1247414.3 (emmamglass/PATHGENN), a genome-scale metabolic model of Neisseria gonorrhoeae NG-k51.05. It holds 12 reactions and 6 genes.
The model file names no subsystems; reactions are grouped by the subsystem or pathway that their identifiers have in BiGG, VMH, KEGG or MetaCyc, so a group may be only a fragment of its pathway.
Identifiers like sphz:E3D81_05400 are KEGG genes, often of other species, which seem to stand in for this genome's matching genes.

reaction | equation | compartment | EC | gene rule | PMID
rxn27956_c: Isovaleryl-Coa Dehydrogenase | Isovaleryl-CoA + FAD <=> Dimethylacryloyl-CoA + FADH2 | cytosol | 1.3.8.4, 1.3.99.10, 1.3.99.3 | sphz:E3D81_05400 or pamn:JCM7685_2177 | -
rxn35541_c: Enoyl-Coa Hydratase, 3-Hydroxyisovaleryl-Coa Forming | H2O + Dimethylacryloyl-CoA <=> 3-Hydroxyisovaleryl-CoA | cytosol | 4.2.1.17 | dex:HWD60_13890 | -
rxn38055_c: Valine Transaminase | L-Valine + 2-Oxoglutarate <=> L-Glutamate + 3-Methyl-2-oxobutanoate | cytosol | 2.6.1.42, 2.6.1.6 | ngo:NGO1665 | -
rxn38053_c: Isoleucine Transaminase | L-Isoleucine + 2-Oxoglutarate <=> L-Glutamate + 3MOP | cytosol | 2.6.1.42 | ngo:NGO1665 | -
rxn38054_c: BRANCHED-CHAINAMINOTRANSFERLEU-RXN | L-Leucine + 2-Oxoglutarate <=> L-Glutamate + 4MOP | cytosol | 2.6.1.42, 2.6.1.6, 2.6.1.67 | ngo:NGO1665 | -
rxn35554_c: 3-methyl-2-oxobutanoate dehydrogenase, 4-Methyl-2-oxopentanoate transforming | 4MOP + TPP + H+ <=> 3-Methyl-1-hydroxybutyl-TPP + CO2 | cytosol | 1.2.4.4 | sta:STHERM_c19760 | -
rxn35553_c: 3-methyl-2-oxobutanoate dehydrogenase, 3-Methyl-2-oxopentanoate transforming | 3MOP + TPP + H+ <=> 2-Methyl-1-hydroxybutyl-TPP + CO2 | cytosol | 1.2.4.4 | sta:STHERM_c19760 | -
rxn35549_c: 3-methyl-2-oxobutanoate dehydrogenase | TPP + H+ + 3-Methyl-2-oxobutanoate <=> CO2 + 2-Methyl-1-hydroxypropyl-TPP | cytosol | 1.2.4.4 | sta:STHERM_c19760 | -
rxn35551_c: 3-methyl-2-oxobutanoate dehydrogenase, 2-Methyl-1-hydroxypropyl-ThPP transforming | 2-Methyl-1-hydroxypropyl-TPP + Lipoamide <=> TPP + S-(2-Methylpropionyl)-dihydrolipoamide | cytosol | 1.2.4.4 | sta:STHERM_c19760 | -
rxn35544_c: 3-Hydroxy-2-methylpropanoate:NAD+ oxidoreductase | (2R)-3-hydroxy-2-methylpropanoate + NAD <=> (2S)-2-methyl-3-oxopropanoate + NADH + H+ | cytosol | 1.1.1.31, 1.1.1.35 | ngo:NGO1243 | -
rxn02949_c: (S)-3-Hydroxyisobutyryl-CoA hydro-lyase | Methacrylyl-CoA + H2O <=> (S)-3-Hydroxyisobutyryl-CoA | cytosol | 4.2.1.17 | dex:HWD60_13890 | -
rxn37861_c: Unsaturated Acyl-Coa Hydratase | 2-methyl-3-hydroxy-butyryl-CoA <=> Tiglyl-CoA + H2O | cytosol | 4.2.1.17 | dex:HWD60_13890 | -